Path2Models BMID000000140342: Phenylpropanoid biosynthesis
Organism: Corynebacterium resistens (strain DSM 45100 / JCM 12819 / GTC 2026)
2 reactions and 1 gene.
The model assigns no subsystems; reactions are grouped by the KEGG pathway of their KEGG reaction, so a group may be only a fragment of its pathway. Arrows are two-way because the pipeline did not curate directions.

1. beta-D-Glucosyl-2-coumarinate glucohydrolase (MNXR942_i), EC 3.2.1.21
   H2O + cis-beta-D-glucosyl-2-hydroxycinnamate <-> cis-2-coumarate + D-glucopyranose  (intracellular)
   Genes: CRES_2086

2. R04999 (MNXR15869_i)
   H2O + coumarin <-> H(+) + cis-2-coumarate  (intracellular)